Klebsiella_SEED_model (itsamit/GCM): One carbon pool by folate
Organism: an organism or community that the file does not name
10 reactions and 7 genes.
The model file names no subsystems; reactions are grouped by the subsystem or pathway that their identifiers have in BiGG, VMH, KEGG or MetaCyc, so a group may be only a fragment of its pathway.

- NADP + 5-Methyltetrahydrofolate <=> NADPH + H+ + 5-10-Methylenetetrahydrofolate in the cytosol_0. 5-methyltetrahydrofolate:NADP+ oxidoreductase (EC 1.5.1.20), encoded by fig|6666666.1000593.peg.855.
- NADP + 5-10-Methylenetetrahydrofolate <=> NADPH + 5-10-Methenyltetrahydrofolate in the cytosol_0. 5,10-methylenetetrahydrofolate:NADP+ oxidoreductase (EC 1.5.1.5), encoded by fig|6666666.1000593.peg.2327 and fig|6666666.1000593.peg.2327.
- H2O + 5-10-Methenyltetrahydrofolate <=> H+ + 10-Formyltetrahydrofolate in the cytosol_0. 5,10-Methenyltetrahydrofolate 5-hydrolase(decyclizing) (EC 3.5.4.9), encoded by fig|6666666.1000593.peg.2327 and fig|6666666.1000593.peg.2327.
- 2 H+ + Tetrahydrofolate + N-Formyl-GAR <=> H2O + 5-10-Methenyltetrahydrofolate + GAR in the cytosol_0. rxn03005 (EC 2.1.2.2), encoded by fig|6666666.1000593.peg.4616.
- H2O + 5-10-Methenyltetrahydrofolate <=> H+ + 5-Formyltetrahydrofolate in the cytosol_0. S Aminomethyldihydrolipoylprotein 6S tetrahydrofolate aminomethyltransferase ammonia forming (EC 2.1.2.10), encoded by fig|6666666.1000593.peg.4616.
- L-Glutamate + 5-Formyltetrahydrofolate <=> H+ + Tetrahydrofolate + N-Formyl-L-glutamate in the cytosol_0. 5-Formyltetrahydrofolate:L-glutamate N-formiminotransferase (EC 2.1.2.5), encoded by fig|6666666.1000593.peg.1485.
- NADP + Tetrahydrofolate <=> NADPH + H+ + Dihydrofolate in the cytosol_0. 5,6,7,8-Tetrahydrofolate:NADP+ oxidoreductase (EC 1.5.1.3), encoded by fig|6666666.1000593.peg.3359 or fig|6666666.1000593.peg.235.
- NADP + Dihydrofolate <=> NADPH + H+ + Folate in the cytosol_0. Dihydrofolate:NADP+ oxidoreductase (EC 1.5.1.3), encoded by fig|6666666.1000593.peg.3359 or fig|6666666.1000593.peg.235.
- ATP + 5-Formyltetrahydrofolate => ADP + Phosphate + 5-10-Methenyltetrahydrofolate in the cytosol_0. 5-Formyltetrahydrofolate cyclo-ligase (ADP-forming) (EC 6.3.3.2), encoded by fig|6666666.1000593.peg.1815.
- NAD + 5-Methyltetrahydrofolate <=> NADH + H+ + 5-10-Methylenetetrahydrofolate in the cytosol_0. 5-methyltetrahydrofolate:NAD+ oxidoreductase (EC 1.5.1.20), encoded by fig|6666666.1000593.peg.855.

Genes: fig|6666666.1000593.peg.855, fig|6666666.1000593.peg.2327, fig|6666666.1000593.peg.1485, fig|6666666.1000593.peg.1815, fig|6666666.1000593.peg.4616, fig|6666666.1000593.peg.3359, fig|6666666.1000593.peg.235